Phosphatidylcholine Biosynthesis PC(22:2(13Z,16Z)/18:0) (SMP0166657, PW168326)

Organism: Rattus norvegicus
Category: Metabolite Pathway / Metabolic
Propagated by homology from PW015729

Description:
Phosphatidylcholines (PC) are a class of phospholipids that incorporate a phosphocholine headgroup into a diacylglycerol backbone. They are the most abundant phospholipid in eukaryotic cell membranes and has both structural and signalling roles. In eukaryotes, there exist two phosphatidylcholine biosynthesis pathways: the Kennedy pathway and the methylation pathway. The Kennedy pathway begins with the direct phosphorylation of free choline into phosphocholine followed by conversion into CDP-choline and subsequently phosphatidylcholine. It is the major synthesis route in animals. The methylation pathway involves the 3 successive methylations of phosphatidylethanolamine to form phosphatidylcholine. The first reaction of the Kennedy pathway involves the cytosol-localized enzyme choline/ethanolamine kinase catalyzing the conversion of choline into phosphocholine. Second, choline-phosphate cytidylyltransferase, localized to the endoplasmic reticulum membrane, catalyzes the conversion of phosphocholine to CDP-choline. Last, choline/ethanolaminephosphotransferase catalyzes phosphatidylcholine biosynthesis from CDP-choline. It requires either magnesium or manganese ions as cofactors. A parallel Kennedy pathway forms phosphatidylethanolamine from ethanolamine - the only difference being a different enzyme, ethanolamine-phosphate cytidylyltransferase, catalyzing the second step. Phosphatidylethanolamine is also synthesized from phosphatidylserine in the mitochondrial membrane by phosphatidylserine decarboxylase. Phosphatidylethanolamine funnels into the methylation pathway in which phosphatidylethanolamine N-methyltransferase (PEMT) then catalyzes three sequential N-methylation steps to convert phosphatidylethanolamine to phosphatidylcholine. PEMT uses S-adenosyl-L-methionine as a methyl donor.

Reactions among these elements:
1. Ethanolamine + Adenosine triphosphate => O-Phosphoethanolamine + Adenosine diphosphate + Hydrogen Ion; enzyme: Choline/ethanolamine kinase (Chka)
2. Cytidine triphosphate + O-Phosphoethanolamine => Pyrophosphate + CDP-ethanolamine; enzyme: Ethanolamine-phosphate cytidylyltransferase (Pcyt2)
3. CDP-ethanolamine + DG(22:2(13Z,16Z)/18:0/0:0) => Cytidine monophosphate + PE(22:2(13Z,16Z)/18:0); enzyme: Choline/ethanolaminephosphotransferase
4. S-Adenosylmethionine + PE(22:2(13Z,16Z)/18:0) => S-Adenosylhomocysteine + PE-NMe(22:2(13Z,16Z)/18:0); enzyme: Phosphatidylethanolamine N-methyltransferase
5. PE-NMe(22:2(13Z,16Z)/18:0) + S-Adenosylmethionine => PE-NMe2(22:2(13Z,16Z)/18:0) + S-Adenosylhomocysteine; enzyme: Phosphatidylethanolamine N-methyltransferase
6. S-Adenosylmethionine + PE-NMe2(22:2(13Z,16Z)/18:0) => S-Adenosylhomocysteine + PC(22:2(13Z,16Z)/18:0); enzyme: Phosphatidylethanolamine N-methyltransferase
7. Choline + Adenosine triphosphate => Phosphorylcholine + Adenosine diphosphate; enzyme: Choline/ethanolamine kinase (Chka)
8. Phosphorylcholine + Cytidine triphosphate + Hydrogen Ion => CDP-Choline + Pyrophosphate; enzyme: Choline-phosphate cytidylyltransferase (Pcyt1a)
9. CDP-Choline + DG(22:2(13Z,16Z)/18:0/0:0) => Cytidine monophosphate + Hydrogen Ion + PC(22:2(13Z,16Z)/18:0); enzyme: Choline/ethanolaminephosphotransferase
10. Phosphorylcholine => CDP-Choline; enzyme: Choline-phosphate cytidylyltransferase A (Pcyt2)
11. PS(22:2(13Z,16Z)/18:0) => PE(22:2(13Z,16Z)/18:0) + Carbon dioxide; enzyme: Phosphatidylserine decarboxylase

Proteins:
Ethanolamine-phosphate cytidylyltransferase (Pcyt2, Q6AZ30); Ethanolamine-phosphate cytidylyltransferase (Pcyt2, O88637); Phosphatidylethanolamine N-methyltransferase (Pemt, Q08388); Phosphatidylethanolamine N-methyltransferase (Pemt, Q5BK89); Choline-phosphate cytidylyltransferase; Choline/ethanolamine kinase; Choline/EthanolaminePhosphoTransferase

Genes in the diagram:
Pcyt1b, Etnk2, Selenoi, Pisd

Metabolites:
Adenosine diphosphate; Adenosine triphosphate; Carbon dioxide; CDP-Choline; CDP-ethanolamine; Choline; Cytidine monophosphate; Cytidine triphosphate; DG(22:2(13Z,16Z)/18:0/0:0); Ethanolamine; Hydrogen Ion; O-Phosphoethanolamine; PC(22:2(13Z,16Z)/18:0); PE(22:2(13Z,16Z)/18:0); PE-NMe(22:2(13Z,16Z)/18:0); PE-NMe2(22:2(13Z,16Z)/18:0); Phosphorylcholine; PS(22:2(13Z,16Z)/18:0); Pyrophosphate; S-Adenosylhomocysteine; S-Adenosylmethionine

References:
PMID 10493918, PMID 15489334, PMID 22673903, PMID 15057822, PMID 15632090